Cardiolipin Biosynthesis CL(i-15:0/i-16:0/18:0/20:0) (PW604148)

Organism: Bos taurus
Category: Metabolic
Propagated by homology from PW465259

Summary
Cardiolipin (CL) is an important component of the inner mitochondrial membrane where it constitutes about 20% of the total lipid composition. It is essential for the optimal function of numerous enzymes that are involved in mitochondrial energy metabolism (Wikipedia). Cardiolipin biosynthesis occurs mainly in the mitochondria, but there also exists an alternative synthesis route for CDP-diacylglycerol that takes place in the endoplasmic reticulum. This second route may supplement this pathway. All membrane-localized enzymes are coloured dark green in the image. First, dihydroxyacetone phosphate (or glycerone phosphate) from glycolysis is used by the cytosolic enzyme glycerol-3-phosphate dehydrogenase [NAD(+)] to synthesize sn-glycerol 3-phosphate. Second, the mitochondrial outer membrane enzyme glycerol-3-phosphate acyltransferase esterifies an acyl-group to the sn-1 position of sn-glycerol 3-phosphate to form 1-acyl-sn-glycerol 3-phosphate (lysophosphatidic acid or LPA). Third, the enzyme 1-acyl-sn-glycerol-3-phosphate acyltransferase converts LPA into phosphatidic acid (PA or 1,2-diacyl-sn-glycerol 3-phosphate) by esterifying an acyl-group to the sn-2 position of the glycerol backbone. PA is then transferred to the inner mitochondrial membrane to continue cardiolipin synthesis. Fourth, magnesium-dependent phosphatidate cytidylyltransferase catalyzes the conversion of PA into CDP-diacylglycerol. Fifth, CDP-diacylglycerol--glycerol-3-phosphate 3-phosphatidyltransferase synthesizes phosphatidylglycerophosphate (PGP). Sixth, phosphatidylglycerophosphatase and protein-tyrosine phosphatase dephosphorylates PGP to form phosphatidylglycerol (PG). Last, cardiolipin synthase catalyzes the synthesis of cardiolipin by transferring a phosphatidyl group from a second CDP-diacylglycerol to PG. It requires a divalent metal cation cofactor.

Reactions among these elements
1. Dihydroxyacetone phosphate + NADH => Glycerol 3-phosphate + NAD; enzyme: Glycerol-3-phosphate dehydrogenase [NAD(+)], cytoplasmic (GPD1)
2. Isopentadecanoyl-CoA + Glycerol 3-phosphate => Coenzyme A + LysoPA(i-15:0/0:0); enzyme: Glycerol-3-phosphate acyltransferase

Proteins
Glycerol-3-phosphate dehydrogenase [NAD(+)], cytoplasmic (GPD1, Q5EA88); Glycerol-3-phosphate dehydrogenase [NAD(+)], cytoplasmic (GPD1, Q2HJE6); Phosphatidate cytidylyltransferase 2 (CDS2, A0JNC1); CDP-diacylglycerol--glycerol-3-phosphate 3-phosphatidyltransferase, mitochondrial (PGS1, Q2KJ28); Glycerol-3-phosphate acyltransferase; 1-Acyl-sn-glycerol-3-phosphate acyltransferase epsilon; Phosphatidylglycerophosphatase and protein-tyrosine phosphatase 1; Cardiolipin synthase

Genes in the diagram
GPAM, AGPAT4, PTPMT1, CRLS1

Metabolites
CDP-DG(18:0/20:0); CDP-DG(i-15:0/i-16:0); Coenzyme A; Cytidine monophosphate; Cytidine triphosphate; Dihydroxyacetone phosphate; Glycerol 3-phosphate; Hydrogen Ion; Isohexadecanoyl-CoA; Isopentadecanoyl-CoA; LysoPA(i-15:0/0:0); NAD; NADH; PG(16:0/16:0); Phosphate; Pyrophosphate; Water